Cardiolipin Biosynthesis CL(8:0/15:0/i-17:0/18:0) (SMP0231896, PW233639)

Organism: Homo sapiens
Category: Metabolite Pathway / Metabolic

Reactions among these elements:
1. Dihydroxyacetone phosphate + NADH => Glycerol 3-phosphate + NAD; catalysed by Glycerol-3-phosphate dehydrogenase [NAD(+)], cytoplasmic (GPD1)
2. Octanoyl-CoA + Glycerol 3-phosphate => Coenzyme A + LysoPA(8:0/0:0); catalysed by Glycerol-3-phosphate acyltransferase (GPAM)
3. LysoPA(8:0/0:0) + Pentadecanoyl-CoA => Coenzyme A + PA(8:0/15:0); catalysed by 1-Acyl-sn-glycerol-3-phosphate acyltransferase epsilon

Proteins:
Glycerol-3-phosphate dehydrogenase [NAD(+)], cytoplasmic (GPD1, P21695); 1-Acyl-sn-glycerol-3-phosphate acyltransferase epsilon (AGPAT5, Q9NUQ2); Phosphatidate cytidylyltransferase 2 (CDS2, O95674); CDP-diacylglycerol--glycerol-3-phosphate 3-phosphatidyltransferase, mitochondrial (PGS1, Q32NB8); Phosphatidylglycerophosphatase and protein-tyrosine phosphatase 1 (PTPMT1, Q8WUK0); Cardiolipin synthase (CRLS1, Q9UJA2); Glycerol-3-phosphate acyltransferase

Genes in the diagram:
GPAM

Metabolites:
Coenzyme A; Cytidine monophosphate; Cytidine triphosphate; Dihydroxyacetone phosphate; Glycerol 3-phosphate; Hydrogen Ion; LysoPA(8:0/0:0); NAD; NADH; Octanoyl-CoA; PA(8:0/15:0); Pentadecanoyl-CoA; PG(16:0/16:0); Phosphate; Pyrophosphate; Water

Description:
Cardiolipin (CL) is an important component of the inner mitochondrial membrane where it constitutes about 20% of the total lipid composition. It is essential for the optimal function of numerous enzymes that are involved in mitochondrial energy metabolism (Wikipedia). Cardiolipin biosynthesis occurs mainly in the mitochondria, but there also exists an alternative synthesis route for CDP-diacylglycerol that takes place in the endoplasmic reticulum. This second route may supplement this pathway. All membrane-localized enzymes are coloured dark green in the image. First, dihydroxyacetone phosphate (or glycerone phosphate) from glycolysis is used by the cytosolic enzyme glycerol-3-phosphate dehydrogenase [NAD(+)] to synthesize sn-glycerol 3-phosphate. Second, the mitochondrial outer membrane enzyme glycerol-3-phosphate acyltransferase esterifies an acyl-group to the sn-1 position of sn-glycerol 3-phosphate to form 1-acyl-sn-glycerol 3-phosphate (lysophosphatidic acid or LPA). Third, the enzyme 1-acyl-sn-glycerol-3-phosphate acyltransferase converts LPA into phosphatidic acid (PA or 1,2-diacyl-sn-glycerol 3-phosphate) by esterifying an acyl-group to the sn-2 position of the glycerol backbone. PA is then transferred to the inner mitochondrial membrane to continue cardiolipin synthesis. Fourth, magnesium-dependent phosphatidate cytidylyltransferase catalyzes the conversion of PA into CDP-diacylglycerol. Fifth, CDP-diacylglycerol--glycerol-3-phosphate 3-phosphatidyltransferase synthesizes phosphatidylglycerophosphate (PGP). Sixth, phosphatidylglycerophosphatase and protein-tyrosine phosphatase dephosphorylates PGP to form phosphatidylglycerol (PG). Last, cardiolipin synthase catalyzes the synthesis of cardiolipin by transferring a phosphatidyl group from a second CDP-diacylglycerol to PG. It requires a divalent metal cation cofactor.

References:
PMID 16678169, PMID 21173190, PMID 22409430, PMID 18238778, PMID 24549054, PMID 7772607, PMID 14702039, PMID 17974005